AGORA2 Escherichia coli P0304816 11: Biotin metabolism
Organism: Escherichia coli P0304816 11
17 reactions and 9 genes.

1. 8-amino-7-oxononanoate synthase, EC 2.3.1.47
   L-alanine + H+ + Pimeloyl-CoA ⇌ 8-Amino-7-oxononanoate + CO2 + CoA  (cytosol)

2. adenosylmethionine-8-amino-7-oxononanoate transaminase, EC 2.6.1.62
   8-Amino-7-oxononanoate + S-Adenosyl-L-methionine ⇌ S-Adenosyl-4-methylthio-2-oxobutanoate + 7,8-Diaminononanoate  (cytosol)
   Genes: 1116187.3.1215.peg

3. dethiobiotin synthase, EC 6.3.3.3
   ATP + CO2 + 7,8-Diaminononanoate → ADP + Dethiobiotin + 3 H+ + phosphate  (cytosol)
   Genes: 1116187.3.1219.peg or 1116187.3.2130.peg

4. Biotin synthase, EC 2.8.1.6
   S-Adenosyl-L-methionine + Dethiobiotin + Sulfur → Biotin + 5-Deoxyadenosine + H+ + L-methionine  (cytosol)
   Genes: 1116187.3.1216.peg

5. Biotin sulfoxide reductase, EC 1.-.-.-
   d-biotin d-sulfoxide + H+ + NADH → Biotin + H2O + NAD+  (cytosol)
   Genes: ECP030481611_RS21540

6. Biotin sulfoxide reductase, EC 1.-.-.-
   d-biotin d-sulfoxide + H+ + NADPH → Biotin + H2O + NADP+  (cytosol)
   Genes: ECP030481611_RS21540

7. biotin-carboxyl-carrier-protein:carbon-dioxide ligase (ADP-forming)
   Holocarboxylase (biotin covalent bound to Lys residue of apoC) + ATP + Bicarbonate → ADP + Carboxybiotin-carboxyl-carrier protein + H+ + phosphate  (cytosol)
   Genes: ECP030481611_RS03185 and unknown gene and ECP030481611_RS20220 and ECP030481611_RS20215

8. Malonyl-CoA methyltransferase BioC, EC 2.1.1.197
   S-Adenosyl-L-methionine + Malonyl-CoA → S-Adenosyl-L-homocysteine + Malonyl-CoA methyl ester  (cytosol)

9. Malonyl-CoA condensation catalyzed by FabH
   H+ + Malonyl-[acyl-carrier protein] + Malonyl-CoA methyl ester → 3-ketoglutaryl-ACP methyl ester + CO2 + CoA  (cytosol)

10. 3-ketoacyl-ACP-reductase (FabG)
   3-ketoglutaryl-ACP methyl ester + H+ + NADPH → 3-hydroxyglutaryl-ACP methyl ester + NADP+  (cytosol)

11. 3-hydroxyacyl-ACP-dehydratase (FabZ)
   3-hydroxyglutaryl-ACP methyl ester → Enoylglutaryl-ACP methyl ester + H2O  (cytosol)

12. Enoyl-ACP-reductase (FabI)
   Enoylglutaryl-ACP methyl ester + H+ + NADPH → Glutaryl-ACP methyl ester + NADP+  (cytosol)

13. Glutaryl-ACP condensation catalyzed by FabB or FabF
   Glutaryl-ACP methyl ester + H+ + Malonyl-[acyl-carrier protein] → 3-ketopimeloyl-ACP methyl ester + acyl carrier protein + CO2  (cytosol)

14. 3-ketoacyl-ACP-reductase (FabG)
   3-ketopimeloyl-ACP methyl ester + H+ + NADPH → 3-hydroxypimeloyl-ACP methyl ester + NADP+  (cytosol)

15. 3-hydroxyacyl-ACP-dehydratase (FabZ)
   3-hydroxypimeloyl-ACP methyl ester → Enoylpimeloyl-ACP methyl ester + H2O  (cytosol)

16. Enoyl-ACP-reductase (FabI)
   Enoylpimeloyl-ACP methyl ester + H+ + NADPH → NADP+ + Pimeloyl-ACP methyl ester  (cytosol)

17. Cleavage of ester from pimeloyl-ACP methyl ester (BioH), EC 3.1.1.85
   H2O + Pimeloyl-ACP methyl ester → H+ + methanol + Pimeloyl-ACP  (cytosol)
   Genes: 1116187.3.4072_4.peg

Genes: 1116187.3.1215.peg, ECP030481611_RS21540, ECP030481611_RS03185, ECP030481611_RS20220, ECP030481611_RS20215, 1116187.3.1216.peg, 1116187.3.1219.peg, 1116187.3.2130.peg, 1116187.3.4072_4.peg